lane122s000540_bin.1.p (franciscozorrilla/soil_auxo): Membrane bioenergetics
Organism: an organism or community that the file does not name
3 reactions and 3 genes.
The model file names no subsystems; reactions are grouped by the subsystem or pathway that their identifiers have in BiGG, VMH, KEGG or MetaCyc, so a group may be only a fragment of its pathway.

reaction | equation | compartment | EC | gene rule | PMID
FMN reductase  NADPH dependent | FMN C17H19N4O9P + H+ + NADPH → Flavin mononucleotide reduced C17H21N4O9P + NADP+ | cytosol | - | - | -
NADH dehydrogenase  Menaquinone 7  no proton | H+ + Menaquinone 7 + NADH → Menaquinol 7 + NAD+ | cytosol | - | NODE_27_length_89393_cov_15_861134_24 or NODE_75_length_33121_cov_15_305562_19 | -
Nitrate reductase | 2 H+ [cytosol] + Menaquinol 7 [cytosol] + Nitrate [cytosol] → H2O [cytosol] + 2 H+ [extracellular space] + Menaquinone 7 [cytosol] + Nitrite [cytosol] | several | - | NODE_8_length_166013_cov_15_751693_76 | -

Genes: NODE_27_length_89393_cov_15_861134_24, NODE_75_length_33121_cov_15_305562_19, NODE_8_length_166013_cov_15_751693_76